UDP-N-acetylmuramoyl-pentapeptide biosynthesis I (meso-diaminopimelate containing) in an organism or community that the file does not name
Subsystem of CAG-269_sp904419495 (ParkinsonLab/Chicken_microbiome), a genome-scale metabolic model of an organism or community that the file does not name. It holds 9 reactions and 7 genes.

1. Phosphoenolpyruvate:UDP-N-acetyl-D-glucosamine 1-carboxyvinyl-transferase (rxn00461_c0), EC 2.5.1.7
   Phosphoenolpyruvate + UDP-N-acetylglucosamine => Phosphate + UDP-N-acetylglucosamine enolpyruvate  (cytosol)
   Genes: k141_895_9023_7773

2. UDP-N-acetylmuramate:NADP+ oxidoreductase (rxn02284_c0), EC 1.3.1.98, 1.1.1.158
   H+ + NADH + UDP-N-acetylglucosamine enolpyruvate => NAD + UDP-MurNAc  (cytosol)
   Genes: k141_856_2562_1666

3. UDP-N-acetylmuramate:L-alanine ligase (ADP-forming) (rxn02286_c0), EC 6.3.2.8
   ATP + L-Alanine + UDP-MurNAc => Phosphate + H+ + ADP + UDP-N-acetylmuramoyl-L-alanine  (cytosol)
   Genes: k141_610_1860_508

4. UDP-N-acetylmuramoyl-L-alanine:D-glutamate ligase(ADP-forming) (rxn02008_c0), EC 6.3.2.9
   ATP + D-Glutamate + UDP-N-acetylmuramoyl-L-alanine => Phosphate + H+ + ADP + UDP-N-acetylmuramoyl-L-alanyl-D-glutamate  (cytosol)
   Genes: k141_562_5630_4287

5. UDP-N-acetylmuramoyl-L-alanyl-D-glutamate:(L)-meso-2,6-diaminoheptanedioate gamma-ligase (ADP-forming) (rxn02011_c0), EC 6.3.2.13
   ATP + meso-2,6-Diaminopimelate + UDP-N-acetylmuramoyl-L-alanyl-D-glutamate => Phosphate + H+ + ADP + UDP-N-acetylmuramoyl-L-alanyl-D-gamma-glutamyl-meso-2-6-diaminopimelate  (cytosol)
   Genes: k141_951_19216_17750

6. UDP-N-acetylmuramoyl-L-alanyl-D-glutamyl-meso-2,6-diaminoheptanedioate:D-alanyl-D-alanine ligase(ADP-forming) (rxn03164_c0), EC 6.3.2.10
   ATP + Ala-Ala + UDP-N-acetylmuramoyl-L-alanyl-D-gamma-glutamyl-meso-2-6-diaminopimelate => Phosphate + H+ + ADP + UDP-N-acetylmuramoyl-L-alanyl-D-glutamyl-6-carboxy-L-lysyl-D-alanyl- D-alanine  (cytosol)
   Genes: k141_237_2613_3902

7. UDP-N-acetylmuramate:NADP+ oxidoreductase (rxn02285_c0), EC 1.3.1.98, 1.1.1.158
   H+ + NADPH + UDP-N-acetylglucosamine enolpyruvate => NADP + UDP-MurNAc  (cytosol)
   Genes: k141_856_2562_1666

8. D-AlanineD-Alanine ligase (ADP-forming) (rxn00851_c0), EC 6.3.2.4
   ATP + 2 D-Alanine => Phosphate + H+ + ADP + Ala-Ala  (cytosol)
   Genes: k141_237_3952_4983

9. UDP-N-acetylmuramoyl-L-alanyl-D-glutamyl-L-lysine:alanyl-D-alanine ligase (ADP-forming) (rxn03140_c0), EC 6.3.2.10
   ATP + Ala-Ala + UDP-N-acetylmuramoyl-L-alanyl-D-glutamyl-L-lysine => Phosphate + H+ + ADP + UDP-N-acetylmuramoyl-L-alanyl-D-glutamyl-L-lysyl-D-alanyl-D-alanine  (cytosol)
   Genes: k141_237_2613_3902

Genes: k141_895_9023_7773, k141_237_3952_4983, k141_562_5630_4287, k141_951_19216_17750, k141_856_2562_1666, k141_610_1860_508, k141_237_2613_3902